Pathway: Biosynthesis of cofactors - Aminobacter sp. MSH1 (part 1 of 2)
KEGG pathway amih01240
Organism: Aminobacter sp. MSH1 (Prokaryotes > Bacteria > Alphaproteobacteria > Aminobacter)
Genes are placed on KEGG's reference pathway by orthology. The organism may not use every step.
Class: Pathway map

NAD biosynthesis, aspartate => quinolinate => NAD (module M00115, complete in this genome):
(1) L-Aspartate => Iminoaspartate. L-Aspartate + Oxygen <=> Iminoaspartate + Hydrogen peroxide (R00481, EC 1.4.3.16). Catalysed by L-aspartate oxidase: nadB (CO731_03901). Alternatively: L-Aspartate + NAD+ <=> Iminoaspartate + NADH + H+ (R07410, EC 1.4.1.21). Catalysed by aspartate dehydrogenase: nadX (CO731_02616). Alternatively: L-Aspartate + NADP+ <=> Iminoaspartate + NADPH + H+ (R07407, EC 1.4.1.21). Catalysed by aspartate dehydrogenase: nadX.
(2) Iminoaspartate => Quinolinate. Quinolinate + 2 H2O + Orthophosphate <=> Iminoaspartate + Glycerone phosphate (R04292, EC 2.5.1.72). Catalysed by quinolinate synthase: nadA (CO731_03900).
(3) Quinolinate => Nicotinate D-ribonucleotide. Nicotinate D-ribonucleotide + Diphosphate + CO2 <=> Quinolinate + 5-Phospho-alpha-D-ribose 1-diphosphate (R03348, EC 2.4.2.19). Catalysed by nicotinate-nucleotide pyrophosphorylase (carboxylating): nadC (CO731_03902).
(4) Nicotinate D-ribonucleotide => Deamino-NAD+. ATP + Nicotinate D-ribonucleotide <=> Diphosphate + Deamino-NAD+ (R03005, EC 2.7.7.18). Catalysed by nicotinate-nucleotide adenylyltransferase: nadD (CO731_01274).
(5) Deamino-NAD+ => NAD+. ATP + Deamino-NAD+ + Ammonia <=> AMP + Diphosphate + NAD+ (R00189, EC 6.3.1.5). Catalysed by NAD+ synthase: nadE_1 (CO731_03271), nadE_2 (CO731_04038).

Pyrimidine ribonucleotide biosynthesis, UMP => UDP/UTP,CDP/CTP (module M00052, complete in this genome):
(1) UMP <=> UDP. ATP + UMP <=> ADP + UDP (R00158, EC 2.7.4.22). Catalysed by uridylate kinase: pyrH (CO731_03346).
(2) UDP <=> UTP. ATP + UDP <=> ADP + UTP (R00156, EC 2.7.4.6). Catalysed by nucleoside-diphosphate kinase: ndk (CO731_04180).
(3) UTP => CTP. ATP + UTP + Ammonia <=> ADP + Orthophosphate + CTP (R00571, EC 6.3.4.2). Catalysed by CTP synthase: pyrG (CO731_03369). Alternatively: ATP + UTP + L-Glutamine + H2O <=> ADP + Orthophosphate + CTP + L-Glutamate (R00573, EC 6.3.4.2). Catalysed by CTP synthase: pyrG.
(4) CTP <=> CDP. ATP + CDP <=> ADP + CTP (R00570, EC 2.7.4.6). Catalysed by nucleoside-diphosphate kinase: ndk.

Coenzyme A biosynthesis, pantothenate => CoA (module M00120, complete in this genome):
(1) Pantothenate => D-4'-Phosphopantothenate. ATP + Pantothenate <=> ADP + D-4'-Phosphopantothenate (R03018, EC 2.7.1.33). Catalysed by type I pantothenate kinase: coaA_2 (CO731_00906).
(2) D-4'-Phosphopantothenate => (R)-4'-Phosphopantothenoyl-L-cysteine. CTP + D-4'-Phosphopantothenate + L-Cysteine <=> CMP + Diphosphate + (R)-4'-Phosphopantothenoyl-L-cysteine (R04231, EC 6.3.2.5). Catalysed by phosphopantothenoylcysteine decarboxylase / phosphopantothenate---cysteine ligase: coaBC (CO731_00123).
(3) (R)-4'-Phosphopantothenoyl-L-cysteine => Pantetheine 4'-phosphate. (R)-4'-Phosphopantothenoyl-L-cysteine <=> Pantetheine 4'-phosphate + CO2 (R03269, EC 4.1.1.36). Catalysed by phosphopantothenoylcysteine decarboxylase / phosphopantothenate---cysteine ligase: coaBC.
(4) Pantetheine 4'-phosphate => Dephospho-CoA. ATP + Pantetheine 4'-phosphate <=> Diphosphate + Dephospho-CoA (R03035, EC 2.7.7.3). Catalysed by pantetheine-phosphate adenylyltransferase: coaD (CO731_03425).
(5) Dephospho-CoA => CoA. ATP + Dephospho-CoA <=> ADP + CoA (R00130, EC 2.7.1.24). Catalysed by dephospho-CoA kinase: coaE (CO731_00926).

Biotin biosynthesis, pimeloyl-ACP/CoA => biotin (module M00123, complete in this genome):
(1) Pimeloyl-[acyl-carrier protein] => 8-Amino-7-oxononanoate. Pimeloyl-[acyl-carrier protein] + L-Alanine <=> 8-Amino-7-oxononanoate + Acyl-carrier protein + CO2 (R10124, EC 2.3.1.47). Catalysed by 8-amino-7-oxononanoate synthase: bioF (CO731_03904).
(2) New starting compound: Pimeloyl-CoA => 8-Amino-7-oxononanoate. Pimeloyl-CoA + L-Alanine <=> 8-Amino-7-oxononanoate + CoA + CO2 (R03210, EC 2.3.1.47). Catalysed by 8-amino-7-oxononanoate synthase: bioF.
(3) 8-Amino-7-oxononanoate => 7,8-Diaminononanoate. S-Adenosyl-L-methionine + 8-Amino-7-oxononanoate <=> S-Adenosyl-4-methylthio-2-oxobutanoate + 7,8-Diaminononanoate (R03231, EC 2.6.1.62). Catalysed by adenosylmethionine---8-amino-7-oxononanoate aminotransferase: bioA (CO731_03906).
(4) 7,8-Diaminononanoate => Dethiobiotin. ATP + 7,8-Diaminononanoate + CO2 <=> ADP + Orthophosphate + Dethiobiotin (R03182, EC 6.3.3.3). Catalysed by dethiobiotin synthetase: bioD (CO731_03905).
(5) Dethiobiotin => Biotin. Dethiobiotin + Sulfur donor + 2 S-Adenosyl-L-methionine + 2 e- + 2 H+ <=> Biotin + 2 L-Methionine + 2 5'-Deoxyadenosine (R01078, EC 2.8.1.6). Catalysed by biotin synthase: bioB (CO731_03903).

Molybdenum cofactor biosynthesis, GTP => molybdenum cofactor (module M00880, complete in this genome):
(1) GTP => (8S)-3',8-Cyclo-7,8-dihydroguanosine 5'-triphosphate. GTP + S-Adenosyl-L-methionine + Reduced acceptor <=> (8S)-3',8-Cyclo-7,8-dihydroguanosine 5'-triphosphate + 5'-Deoxyadenosine + L-Methionine + Acceptor (R09394, EC 4.1.99.22). Catalysed by GTP 3',8-cyclase: moaA (CO731_03247).
(2) (8S)-3',8-Cyclo-7,8-dihydroguanosine 5'-triphosphate => Precursor Z. (8S)-3',8-Cyclo-7,8-dihydroguanosine 5'-triphosphate + H2O <=> Precursor Z + Diphosphate (R11372, EC 4.6.1.17). Catalysed by cyclic pyranopterin monophosphate synthase: moaC (CO731_03362).
(3) Precursor Z => Molybdopterin. Precursor Z + 2 Thiocarboxy-[sulfur-carrier protein] <=> Molybdopterin + 2 Sulfur-carrier protein (R09395, EC 2.8.1.12). Catalysed by molybdopterin synthase catalytic subunit: moaE (CO731_04182).
(4) Molybdopterin => Adenylated molybdopterin. ATP + Molybdopterin <=> Diphosphate + Adenylated molybdopterin (R09726, EC 2.7.7.75). Catalysed by molybdopterin adenylyltransferase: moaB (CO731_04608).
(5) Adenylated molybdopterin => Molybdoenzyme molybdenum cofactor. Adenylated molybdopterin + Molybdate <=> Molybdoenzyme molybdenum cofactor + AMP + H2O (R09735, EC 2.10.1.1). Catalysed by molybdopterin molybdotransferase: moeA_1 (CO731_03150), moeA_2 (CO731_03361).

Adenine ribonucleotide biosynthesis, IMP => ADP,ATP (module M00049, complete in this genome):
(1) IMP => N6-(1,2-Dicarboxyethyl)-AMP. GTP + IMP + L-Aspartate <=> GDP + Orthophosphate + N6-(1,2-Dicarboxyethyl)-AMP (R01135, EC 6.3.4.4). Catalysed by adenylosuccinate synthase: purA (CO731_01343).
(2) N6-(1,2-Dicarboxyethyl)-AMP => AMP. N6-(1,2-Dicarboxyethyl)-AMP <=> Fumarate + AMP (R01083, EC 4.3.2.2). Catalysed by adenylosuccinate lyase: purB (CO731_03860).
(3) AMP => ADP. ATP + AMP <=> 2 ADP (R00127, EC 2.7.4.3). Catalysed by adenylate kinase: adk (CO731_03556).
(4) ADP => ATP. ATP + NDP <=> ADP + Nucleoside triphosphate (R00331, EC 2.7.4.6). Catalysed by nucleoside-diphosphate kinase: ndk.

C1-unit interconversion, prokaryotes (module M00140, complete in this genome):
(1) Tetrahydrofolate => 5,10-Methylenetetrahydrofolate. 5,10-Methylenetetrahydrofolate + Glycine + H2O <=> Tetrahydrofolate + L-Serine (R00945, EC 2.1.2.1). Catalysed by glycine hydroxymethyltransferase: glyA1_1 (CO731_03971), glyA1_2 (CO731_04026), glyA1_3 (CO731_05441).
(2) 5,10-Methylenetetrahydrofolate <=> 5,10-Methenyltetrahydrofolate. 5,10-Methylenetetrahydrofolate + NADP+ <=> 5,10-Methenyltetrahydrofolate + NADPH (R01220, EC 1.5.1.5). Catalysed by methylenetetrahydrofolate dehydrogenase (NADP+) / methenyltetrahydrofolate cyclohydrolase: folD_1 (CO731_01934), folD_2 (CO731_04744), folD_3 (CO731_04810), folD_4 (CO731_04994).
(3) 5,10-Methenyltetrahydrofolate <=> 10-Formyltetrahydrofolate. 5,10-Methenyltetrahydrofolate + H2O <=> 10-Formyltetrahydrofolate + H+ (R01655, EC 3.5.4.9). Catalysed by methylenetetrahydrofolate dehydrogenase (NADP+) / methenyltetrahydrofolate cyclohydrolase: folD_1, folD_2, folD_3, folD_4.
(4) 10-Formyltetrahydrofolate => Tetrahydrofolate. Tetrahydrofolate + Formate + ATP <=> ADP + Orthophosphate + 10-Formyltetrahydrofolate (R00943, EC 6.3.4.3). Catalysed by formate--tetrahydrofolate ligase: fhs_1 (CO731_01933), fhs_2 (CO731_02363), fhs_3 (CO731_04995).

Lipoic acid biosynthesis, plants and bacteria, octanoyl-ACP => dihydrolipoyl-E2/H (module M00881, complete in this genome):
(1) Octanoyl-[acp] => [Lipoyl-carrier protein E2]-N6-octanoyl-L-lysine. Octanoyl-[acp] + Lipoyl-carrier protein E2 <=> [Lipoyl-carrier protein E2]-N6-octanoyl-L-lysine + Acyl-carrier protein (R12427, EC 2.3.1.181). Catalysed by lipoyl(octanoyl) transferase: lipB (CO731_02931).
(2) [Lipoyl-carrier protein E2]-N6-octanoyl-L-lysine => Enzyme N6-(dihydrolipoyl)lysine. [Lipoyl-carrier protein E2]-N6-octanoyl-L-lysine + [Fe-S] cluster scaffold protein carrying a [4Fe-4S]2+ cluster + 2 S-Adenosyl-L-methionine + 2 Reduced [2Fe-2S] ferredoxin + 8 H+ <=> Enzyme N6-(dihydrolipoyl)lysine + [Fe-S] cluster scaffold protein + 2 Hydrogen sulfide + 4 Fe2+ + 2 L-Methionine + 2 5'-Deoxyadenosine + 2 Oxidized [2Fe-2S] ferredoxin (R12423, EC 2.8.1.8). Catalysed by lipoyl synthase: lipA (CO731_03385).
(3) From the substrate of step 1: Octanoyl-[acp] => [Glycine cleavage system H]-N6-octanoyl-L-lysine. Octanoyl-[acp] + Glycine cleavage system H <=> [Glycine cleavage system H]-N6-octanoyl-L-lysine + Acyl-carrier protein (R12428, EC 2.3.1.181). Catalysed by lipoyl(octanoyl) transferase: lipB.
(4) [Glycine cleavage system H]-N6-octanoyl-L-lysine => Dihydrolipoylprotein. [Glycine cleavage system H]-N6-octanoyl-L-lysine + [Fe-S] cluster scaffold protein carrying a [4Fe-4S]2+ cluster + 2 S-Adenosyl-L-methionine + 2 Reduced [2Fe-2S] ferredoxin + 8 H+ <=> Dihydrolipoylprotein + [Fe-S] cluster scaffold protein + 2 Hydrogen sulfide + 4 Fe2+ + 2 L-Methionine + 2 5'-Deoxyadenosine + 2 Oxidized [2Fe-2S] ferredoxin (R12424, EC 2.8.1.8). Catalysed by lipoyl synthase: lipA.

Glutathione biosynthesis, glutamate => glutathione (module M00118, complete in this genome):
(1) L-Glutamate => gamma-L-Glutamyl-L-cysteine. ATP + L-Glutamate + L-Cysteine <=> ADP + Orthophosphate + gamma-L-Glutamyl-L-cysteine (R00894, EC 6.3.2.2). Catalysed by glutamate---cysteine ligase: gshA (CO731_04761).
(2) gamma-L-Glutamyl-L-cysteine => Glutathione. ATP + gamma-L-Glutamyl-L-cysteine + Glycine <=> ADP + Orthophosphate + Glutathione (R00497, EC 6.3.2.3). Catalysed by glutathione synthase: gshB_1 (CO731_00810), gshB_2 (CO731_04502).

Cobalamin biosynthesis, anaerobic, uroporphyrinogen III => sirohydrochlorin => cobyrinate a,c-diamide (module M00924, partly present):
(1) Uroporphyrinogen III => Precorrin 2. 2 S-Adenosyl-L-methionine + Uroporphyrinogen III <=> 2 S-Adenosyl-L-homocysteine + Precorrin 2 (R03194, EC 2.1.1.107). Catalysed by uroporphyrin-III C-methyltransferase / precorrin-2 dehydrogenase / sirohydrochlorin ferrochelatase: cysG (CO731_00236); uroporphyrin-III C-methyltransferase: cobA (CO731_02895).
(2) Precorrin 2 => Sirohydrochlorin. Precorrin 2 + NAD+ <=> Sirohydrochlorin + NADH + H+ (R03947, EC 1.3.1.76). Catalysed by uroporphyrin-III C-methyltransferase / precorrin-2 dehydrogenase / sirohydrochlorin ferrochelatase: cysG.
(3) Sirohydrochlorin => Cobalt-sirohydrochlorin. Reaction R05807. No gene is listed for this step.
(4) Cobalt-sirohydrochlorin => Cobalt-factor III. Cobalt-sirohydrochlorin + S-Adenosyl-L-methionine <=> Cobalt-factor III + S-Adenosyl-L-homocysteine (R05808, EC 2.1.1.151). Catalysed by precorrin-2/cobalt-factor-2 C20-methyltransferase: cobI (CO731_02902).
(5) Cobalt-factor III => Cobalt-precorrin 4. S-Adenosyl-L-methionine + Cobalt-factor III + Reduced acceptor <=> S-Adenosyl-L-homocysteine + Cobalt-precorrin 4 + Acceptor (R11580, EC 2.1.1.272). Catalysed by precorrin-3B C17-methyltransferase / cobalt-factor III methyltransferase: cobJ (CO731_02901).
(6) Cobalt-precorrin 4 => Cobalt-precorrin 5A. Cobalt-precorrin 4 + S-Adenosyl-L-methionine <=> Cobalt-precorrin 5A + S-Adenosyl-L-homocysteine (R05810, EC 2.1.1.271). Catalysed by precorrin-4/cobalt-precorrin-4 C11-methyltransferase: cobM (CO731_02897).
(7) Cobalt-precorrin 5A => Cobalt-precorrin 5B. Cobalt-precorrin 5A + H2O <=> Cobalt-precorrin 5B + Acetaldehyde (R07772, EC 3.7.1.12). Catalysed by cobalt-precorrin 5A hydrolase: CO731_02898.
(8) Cobalt-precorrin 5B => Cobalt-precorrin 6. Cobalt-precorrin 5B + S-Adenosyl-L-methionine <=> Cobalt-precorrin 6 + S-Adenosyl-L-homocysteine (R07773, EC 2.1.1.195). Catalysed by cobalt-precorrin-5B (C1)-methyltransferase: CO731_02896.
(9) Cobalt-precorrin 6 => Cobalt-dihydro-precorrin 6. Cobalt-precorrin 6 + NADH + H+ <=> Cobalt-dihydro-precorrin 6 + NAD+ (R05812, EC 1.3.1.106). Catalysed by precorrin-6A/cobalt-precorrin-6A reductase: cobK (CO731_02900).
(10) Cobalt-dihydro-precorrin 6 => Cobalt-precorrin 7. Cobalt-dihydro-precorrin 6 + S-Adenosyl-L-methionine <=> Cobalt-precorrin 7 + S-Adenosyl-L-homocysteine + CO2 (R07774, EC 2.1.1.196). Catalysed by precorrin-6B C5,15-methyltransferase / cobalt-precorrin-6B C5,C15-methyltransferase: cobL (CO731_02899).
(11) Cobalt-precorrin 7 => Cobalt-precorrin 8. Cobalt-precorrin 7 + S-Adenosyl-L-methionine <=> Cobalt-precorrin 8 + S-Adenosyl-L-homocysteine (R07775, EC 2.1.1.289). Catalysed by precorrin-6B C5,15-methyltransferase / cobalt-precorrin-6B C5,C15-methyltransferase: cobL.
(12) Cobalt-precorrin 8 <=> Cobyrinate (R05814, EC 5.4.99.60). Catalysed by precorrin-8X/cobalt-precorrin-8 methylmutase: cobH (CO731_02903).
(13) Cobyrinate => Cob(II)yrinate a,c diamide. Cobyrinate + 2 L-Glutamine + 2 ATP + 2 H2O <=> Cob(II)yrinate a,c diamide + 2 L-Glutamate + 2 ADP + 2 Orthophosphate (R05815, EC 6.3.5.11). Catalysed by cobyrinic acid a,c-diamide synthase: cobB (CO731_02894).

Cobalamin biosynthesis, aerobic, uroporphyrinogen III => precorrin 2 => cobyrinate a,c-diamide (module M00925, partly present):
(1) Uroporphyrinogen III => Precorrin 2. Reaction R03194 (cysG, cobA), as in step 1 of module M00924.
(2) Precorrin 2 => Precorrin 3A. S-Adenosyl-L-methionine + Precorrin 2 <=> S-Adenosyl-L-homocysteine + Precorrin 3A + H+ (R03948, EC 2.1.1.130). Catalysed by precorrin-2/cobalt-factor-2 C20-methyltransferase: cobI.
(3) Precorrin 3A => Precorrin 3B. Precorrin 3A + Oxygen + NADH + H+ <=> Precorrin 3B + NAD+ + H2O (R05217, EC 1.14.13.83). Catalysed by precorrin-3B synthase: sir_2 (CO731_02904).
(4) Precorrin 3B => Precorrin 4. S-Adenosyl-L-methionine + Precorrin 3B <=> S-Adenosyl-L-homocysteine + Precorrin 4 (R05180, EC 2.1.1.131). Catalysed by precorrin-3B C17-methyltransferase / cobalt-factor III methyltransferase: cobJ.
(5) Precorrin 4 => Precorrin 5. S-Adenosyl-L-methionine + Precorrin 4 <=> S-Adenosyl-L-homocysteine + Precorrin 5 (R05181, EC 2.1.1.133). Catalysed by precorrin-4/cobalt-precorrin-4 C11-methyltransferase: cobM.
(6) Precorrin 5 => Precorrin 6X. Reaction R05219. No gene is listed for this step.
(7) Precorrin 6X => Precorrin 6Y. Precorrin 6Y + NADP+ <=> Precorrin 6X + NADPH + H+ (R05150, EC 1.3.1.54). Catalysed by precorrin-6A/cobalt-precorrin-6A reductase: cobK.
(8) Precorrin 6Y => Precorrin 8X. 2 S-Adenosyl-L-methionine + Precorrin 6Y <=> 2 S-Adenosyl-L-homocysteine + Precorrin 8X + CO2 (R05149, EC 2.1.1.132). Catalysed by precorrin-6B C5,15-methyltransferase / cobalt-precorrin-6B C5,C15-methyltransferase: cobL.
(9) Precorrin 8X <=> Hydrogenobyrinate (R05177, EC 5.4.99.61). Catalysed by precorrin-8X/cobalt-precorrin-8 methylmutase: cobH.
(10) Hydrogenobyrinate => Hydrogenobyrinate a,c diamide. Hydrogenobyrinate + 2 L-Glutamine + 2 ATP + 2 H2O <=> Hydrogenobyrinate a,c diamide + 2 Orthophosphate + 2 L-Glutamate + 2 ADP (R05224, EC 6.3.5.9). Catalysed by cobyrinic acid a,c-diamide synthase: cobB.
(11) Hydrogenobyrinate a,c diamide => Cob(II)yrinate a,c diamide. Hydrogenobyrinate a,c diamide + Cobalt ion + ATP + H2O <=> Cob(II)yrinate a,c diamide + Orthophosphate + ADP + H+ (R05227, EC 6.6.1.2). Catalysed by cobaltochelatase CobN: cobN (CO731_02905); cobaltochelatase CobS: cobS_1 (CO731_01703); cobaltochelatase CobT: cobT (CO731_01704).

Heme biosynthesis, plants and bacteria, glutamate => heme (module M00121, partly present):
(1) L-Glutamate => L-Glutamyl-tRNA(Glu). tRNA(Glu) + L-Glutamate + ATP <=> L-Glutamyl-tRNA(Glu) + Diphosphate + AMP (R05578, EC 6.1.1.17). Catalysed by glutamyl-tRNA synthetase: gltX1_2 (CO731_03278), gltX (CO731_03358).
(2) L-Glutamyl-tRNA(Glu) => (S)-4-Amino-5-oxopentanoate. Reaction R04109. No gene is listed for this step.
(3) (S)-4-Amino-5-oxopentanoate => 5-Aminolevulinate. 5-Aminolevulinate <=> (S)-4-Amino-5-oxopentanoate (R02272, EC 5.4.3.8). Catalysed by glutamate-1-semialdehyde 2,1-aminomutase: hemL2 (CO731_02047).
(4) 5-Aminolevulinate => Porphobilinogen. 2 5-Aminolevulinate <=> Porphobilinogen + 2 H2O (R00036, EC 4.2.1.24). Catalysed by porphobilinogen synthase: hemB (CO731_03976).
(5) Porphobilinogen => Hydroxymethylbilane. 4 Porphobilinogen + H2O <=> Hydroxymethylbilane + 4 Ammonia (R00084, EC 2.5.1.61). Catalysed by hydroxymethylbilane synthase: hemC (CO731_01137).
(6) Hydroxymethylbilane => Uroporphyrinogen III. Hydroxymethylbilane <=> Uroporphyrinogen III + H2O (R03165, EC 4.2.1.75). Catalysed by uroporphyrinogen-III synthase: CO731_01138.
(7) Uroporphyrinogen III => Coproporphyrinogen III. Uroporphyrinogen III <=> Coproporphyrinogen III + 4 CO2 (R03197, EC 4.1.1.37). Catalysed by uroporphyrinogen decarboxylase: hemE (CO731_00930).
(8) Coproporphyrinogen III => Protoporphyrinogen IX. Coproporphyrinogen III + Oxygen <=> Protoporphyrinogen IX + 2 CO2 + 2 H2O (R03220, EC 1.3.3.3). Catalysed by coproporphyrinogen III oxidase: hemF (CO731_02396). Alternatively: Coproporphyrinogen III + 2 S-Adenosyl-L-methionine <=> Protoporphyrinogen IX + 2 CO2 + 2 L-Methionine + 2 5'-Deoxyadenosine (R06895, EC 1.3.98.3). Catalysed by oxygen-independent coproporphyrinogen III oxidase: hemN_2 (CO731_00950), hemN_3 (CO731_02679).
(9) Protoporphyrinogen IX => Protoporphyrin. Reaction R03222 or R09489 or R12605. No gene is listed for this step.
(10) Protoporphyrin => Heme. Protoporphyrin + Fe2+ <=> Heme + 2 H+ (R00310, EC 4.98.1.1). Catalysed by protoporphyrin/coproporphyrin ferrochelatase: hemH (CO731_02150).

Cobalamin biosynthesis, cobyrinate a,c-diamide => cobalamin (module M00122, partly present):
(1) Cob(II)yrinate a,c diamide => Adenosyl cobyrinate a,c diamide. 2 ATP + 2 Cob(II)yrinate a,c diamide + [Reduced NADPH---hemoprotein reductase] <=> 2 Triphosphate + 2 Adenosyl cobyrinate a,c diamide + [Oxidized NADPH---hemoprotein reductase] (R12184, EC 2.5.1.17). Catalysed by cob(I)alamin adenosyltransferase: CO731_01750; cob(I)alamin adenosyltransferase: cobO (CO731_02946).
(2) Adenosyl cobyrinate a,c diamide => Adenosyl cobyrinate hexaamide. Adenosyl cobyrinate a,c diamide + 4 L-Glutamine + 4 ATP + 4 H2O <=> Adenosyl cobyrinate hexaamide + 4 L-Glutamate + 4 Orthophosphate + 4 ADP (R05225, EC 6.3.5.10). Catalysed by adenosylcobyric acid synthase: cobQ (CO731_03019).
(3) Adenosyl cobyrinate hexaamide => Adenosyl cobinamide. ATP + Adenosyl cobyrinate hexaamide + (R)-1-Aminopropan-2-ol <=> ADP + Orthophosphate + Adenosyl cobinamide (R07302, EC 6.3.1.10). Catalysed by cobalamin biosynthesis protein CobC: cobD (CO731_02948); adenosylcobinamide-phosphate synthase: CO731_02947.
(4) Adenosyl cobinamide => Adenosyl cobinamide phosphate. Adenosyl cobinamide + ATP <=> Adenosyl cobinamide phosphate + ADP (R05221, EC 2.7.1.156). Catalysed by adenosylcobinamide kinase / adenosylcobinamide-phosphate guanylyltransferase: cobP (CO731_02945). Alternatively: Adenosyl cobinamide + GTP <=> Adenosyl cobinamide phosphate + GDP (R06558, EC 2.7.1.156). Catalysed by adenosylcobinamide kinase / adenosylcobinamide-phosphate guanylyltransferase: cobP.
  Alternative to steps 3-4: Adenosyl cobyrinate hexaamide => Adenosyl cobinamide phosphate. Adenosyl cobyrinate hexaamide + D-1-Aminopropan-2-ol O-phosphate + ATP <=> Adenosyl cobinamide phosphate + ADP + Orthophosphate (R06529, EC 6.3.1.10). Catalysed by cobalamin biosynthesis protein CobC: cobD; adenosylcobinamide-phosphate synthase: CO731_02947.
(5) Adenosyl cobinamide phosphate => Adenosine-GDP-cobinamide. Adenosyl cobinamide phosphate + GTP <=> Adenosine-GDP-cobinamide + Diphosphate (R05222, EC 2.7.7.62). Catalysed by adenosylcobinamide kinase / adenosylcobinamide-phosphate guanylyltransferase: cobP.
(6) New starting compound: Dimethylbenzimidazole => N1-(5-Phospho-alpha-D-ribosyl)-5,6-dimethylbenzimidazole. Nicotinate D-ribonucleotide + Dimethylbenzimidazole <=> Nicotinate + N1-(5-Phospho-alpha-D-ribosyl)-5,6-dimethylbenzimidazole + H+ (R04148, EC 2.4.2.21). Catalysed by nicotinate-nucleotide--dimethylbenzimidazole phosphoribosyltransferase: cobU_1 (CO731_02892), cobU_2 (CO731_03232).
(7) N1-(5-Phospho-alpha-D-ribosyl)-5,6-dimethylbenzimidazole => alpha-Ribazole. Reaction R04594. No gene is listed for this step.
(8) Adenosine-GDP-cobinamide + alpha-Ribazole => Cobamide coenzyme. Cobamide coenzyme + GMP <=> Adenosine-GDP-cobinamide + alpha-Ribazole (R05223, EC 2.7.8.26). Catalysed by adenosylcobinamide-GDP ribazoletransferase: cobS_2 (CO731_02893).

Riboflavin biosynthesis, plants and bacteria, GTP => riboflavin/FMN/FAD (module M00125, partly present):
(1) GTP => 2,5-Diamino-6-(5-phospho-D-ribosylamino)pyrimidin-4(3H)-one. GTP + 4 H2O <=> Formate + 2,5-Diamino-6-(5-phospho-D-ribosylamino)pyrimidin-4(3H)-one + 2 Orthophosphate (R00425, EC 3.5.4.25). Catalysed by 3,4-dihydroxy 2-butanone 4-phosphate synthase / GTP cyclohydrolase II: ribBA (CO731_04577).
(2) 2,5-Diamino-6-(5-phospho-D-ribosylamino)pyrimidin-4(3H)-one => 5-Amino-6-(5'-phosphoribosylamino)uracil. 2,5-Diamino-6-(5-phospho-D-ribosylamino)pyrimidin-4(3H)-one + H2O <=> 5-Amino-6-(5'-phosphoribosylamino)uracil + Ammonia (R03459, EC 3.5.4.26). Catalysed by diaminohydroxyphosphoribosylaminopyrimidine deaminase / 5-amino-6-(5-phosphoribosylamino)uracil reductase: ribD (CO731_03969).
(3) 5-Amino-6-(5'-phosphoribosylamino)uracil => 5-Amino-6-(5'-phospho-D-ribitylamino)uracil. 5-Amino-6-(5'-phospho-D-ribitylamino)uracil + NADP+ <=> 5-Amino-6-(5'-phosphoribosylamino)uracil + NADPH + H+ (R03458, EC 1.1.1.193). Catalysed by diaminohydroxyphosphoribosylaminopyrimidine deaminase / 5-amino-6-(5-phosphoribosylamino)uracil reductase: ribD.
(4) 5-Amino-6-(5'-phospho-D-ribitylamino)uracil => 5-Amino-6-(1-D-ribitylamino)uracil. Reaction R07280. No gene is listed for this step.
(5) New starting compound: D-Ribulose 5-phosphate => L-3,4-Dihydroxybutan-2-one 4-phosphate. D-Ribulose 5-phosphate <=> L-3,4-Dihydroxybutan-2-one 4-phosphate + Formate (R07281, EC 4.1.99.12). Catalysed by 3,4-dihydroxy 2-butanone 4-phosphate synthase / GTP cyclohydrolase II: ribBA.
(6) 5-Amino-6-(1-D-ribitylamino)uracil + L-3,4-Dihydroxybutan-2-one 4-phosphate => 6,7-Dimethyl-8-(D-ribityl)lumazine. 5-Amino-6-(1-D-ribitylamino)uracil + L-3,4-Dihydroxybutan-2-one 4-phosphate <=> 6,7-Dimethyl-8-(D-ribityl)lumazine + 2 H2O + Orthophosphate (R04457, EC 2.5.1.78). Catalysed by 6,7-dimethyl-8-ribityllumazine synthase: ribH2 (CO731_02359), ribH1 (CO731_03967).
(7) 6,7-Dimethyl-8-(D-ribityl)lumazine => Riboflavin. 2 6,7-Dimethyl-8-(D-ribityl)lumazine <=> Riboflavin + 5-Amino-6-(1-D-ribitylamino)uracil (R00066, EC 2.5.1.9). Catalysed by riboflavin synthase: ribE (CO731_03968).
(8) Riboflavin => FMN. ATP + Riboflavin <=> ADP + FMN (R00549, EC 2.7.1.26). Catalysed by riboflavin kinase / FMN adenylyltransferase: ribF_1 (CO731_04126), ribF_2 (CO731_05311).
(9) FMN => FAD. ATP + FMN <=> Diphosphate + FAD (R00161, EC 2.7.7.2). Catalysed by riboflavin kinase / FMN adenylyltransferase: ribF_1, ribF_2.

Pimeloyl-ACP biosynthesis, BioC-BioH pathway, malonyl-ACP => pimeloyl-ACP (module M00572, partly present):
(1) Malonyl-[acyl-carrier protein] => Malonyl-[acp] methyl ester. Reaction R09543. No gene is listed for this step.
